KBase model GCF_000180175.2: Phenylalanine, tyrosine and tryptophan biosynthesis
Organism: Plautia stali symbiont
20 reactions and 20 genes.
The model file names no subsystems; reactions are grouped by the subsystem or pathway that their identifiers have in BiGG, VMH, KEGG or MetaCyc, so a group may be only a fragment of its pathway.

1. ATP:shikimate 3-phosphotransferase (rxn01739_c0), EC 2.7.1.71
   ATP + Shikimate ⇌ ADP + H+ + 3-phosphoshikimate  (cytosol)
   Genes: EO5_RS16260 or EO5_RS15000

2. Phosphoenolpyruvate:3-phosphoshikimate 5-O-(1-carboxyvinyl)-transferase (rxn02476_c0), EC 2.5.1.19
   Phosphoenolpyruvate + 3-phosphoshikimate ⇌ Phosphate + 5-O--1-Carboxyvinyl-3-phosphoshikimate  (cytosol)
   Genes: EO5_RS04130

3. 5-O-(1-Carboxyvinyl)-3-phosphoshikimate phosphate-lyase (chorismate-forming) (rxn01255_c0), EC 4.2.3.5
   5-O--1-Carboxyvinyl-3-phosphoshikimate → Phosphate + Chorismate  (cytosol)
   Genes: EO5_RS08915

4. Chorismate pyruvate-lyase (amino-accepting) (rxn00727_c0), EC 4.1.3.27
   L-Glutamine + Chorismate → Pyruvate + L-Glutamate + H+ + Anthranilate  (cytosol)
   Genes: EO5_RS06270 and EO5_RS06275

5. N-(5-Phospho-D-ribosyl)anthranilate:pyrophosphate phosphoribosyl-transferase (rxn00791_c0), EC 2.4.2.18
   Anthranilate + PRPP → PPi + H+ + N-5-phosphoribosyl-anthranilate  (cytosol)
   Genes: EO5_RS06265

6. N-(5-Phospho-beta-D-ribosyl)anthranilate ketol-isomerase (rxn02508_c0), EC 5.3.1.24
   N-5-phosphoribosyl-anthranilate ⇌ 1-(2-carboxyphenylamino)-1-deoxyribulose 5-phosphate  (cytosol)
   Genes: EO5_RS06260

7. 1-(2-Carboxyphenylamino)-1-deoxy-D-ribulose-5-phosphate carboxy-lyase(cyclizing) (rxn02507_c0), EC 4.1.1.48
   H+ + 1-(2-carboxyphenylamino)-1-deoxyribulose 5-phosphate → H2O + CO2 + Indoleglycerol phosphate  (cytosol)
   Genes: EO5_RS06260

8. (1S,2R)-1-C-(indol-3-yl)glycerol 3-phosphate D-glyceraldehyde-3-phosphate-lyase (rxn01682_c0), EC 4.1.2.8, 4.2.1.20
   Indoleglycerol phosphate ⇌ Glyceraldehyde3-phosphate + indol  (cytosol)
   Genes: EO5_RS06250

9. L-serine hydro-lyase (adding indole; L-tryptophan-forming) (rxn00474_c0), EC 4.2.1.122, 4.2.1.20
   L-Serine + indol → H2O + L-Tryptophan  (cytosol)
   Genes: EO5_RS06250

10. Chorismate pyruvatemutase (rxn01256_c0), EC 5.4.99.5
   Chorismate → Prephenate  (cytosol)
   Genes: EO5_RS01325

11. Prephenate:NAD+ oxidoreductase(decarboxylating) (rxn01268_c0), EC 1.3.1.12
   NAD + Prephenate → NADH + CO2 + p-hydroxyphenylpyruvate  (cytosol)
   Genes: EO5_RS09915

12. Prephenate:NADP+ oxidoreductase(decarboxylating) (rxn01269_c0), EC 1.3.1.13
   NADP + Prephenate → NADPH + CO2 + p-hydroxyphenylpyruvate  (cytosol)
   Genes: EO5_RS09915

13. prephenate hydro-lyase (decarboxylating; phenylpyruvate-forming) (rxn01000_c0), EC 4.2.1.51, 4.2.1.91
   H+ + Prephenate → H2O + CO2 + Phenylpyruvate  (cytosol)
   Genes: EO5_RS09910 or EO5_RS17140

14. L-arogenate:2-oxoglutarate aminotransferase (rxn01270_c0), EC 2.6.1.57, 2.6.1.78
   Oxaloacetate + Pretyrosine ⇌ L-Aspartate + Prephenate  (cytosol)
   Genes: EO5_RS00230

15. chorismate pyruvate-lyase (amino-accepting; anthranilate-forming) (rxn00726_c0), EC 4.1.3.27
   NH3 + Chorismate → H2O + Pyruvate + H+ + Anthranilate  (cytosol)
   Genes: EO5_RS06270 and EO5_RS06275

16. Shikimate:NADP+ 3-oxidoreductase (rxn01740_c0), EC 1.1.1.25, 1.1.1.282
   NADP + Shikimate ⇌ NADPH + H+ + 3-Dehydroshikimate  (cytosol)
   Genes: EO5_RS15830

17. Phosphoenolpyruvate:D-erythrose-4-phosphate C-(1-carboxyvinyl)transferase (phosphate hydrolysing, 2-carboxy-2-oxoethyl-forming) (rxn01332_c0), EC 2.5.1.54, 4.1.2.15
   H2O + Phosphoenolpyruvate + D-Erythrose4-phosphate → Phosphate + DAHP  (cytosol)
   Genes: EO5_RS09920

18. 2-Dehydro-3-deoxy-D-arabino-heptonate 7-phosphate phosphate-lyase (cyclyzing) (rxn02212_c0), EC 4.2.3.4
   DAHP → Phosphate + 5-Dehydroquinate  (cytosol)
   Genes: EO5_RS16255

19. 3-Dehydroquinate hydro-lyase (rxn02213_c0), EC 4.2.1.10
   5-Dehydroquinate → H2O + 3-Dehydroshikimate  (cytosol)
   Genes: EO5_RS11570 and EO5_RS02150

20. Quinate:pyrroloquinoline-quinone 3-oxidoreductase (rxn01364_c0), EC 1.1.5.8, 1.1.99.25
   Pyrroloquinoline-quinone + Quinate → 5-Dehydroquinate + PQQH2  (cytosol)
   Genes: EO5_RS10480